recon3d_qflux_pre190612 (kemplab/FBA-pipeline): Glycosphingolipid metabolism
Organism: Homo sapiens
115 reactions and 58 genes.

- Uridine-5'-Diphosphate-D-Galactose + N-Acylsphingosine => H+ + Uridine Diphosphate + D-Galactosyl-N-Acylsphingosine in the extracellular space. N-Acylsphingosine Galactosyltransferase (EC 2.4.1.47), no gene assigned. IT - fixed proton
- Uridine-5'-Diphosphate-D-Galactose + N-Acylsphingosine => H+ + Uridine Diphosphate + D-Galactosyl-N-Acylsphingosine in the Golgi apparatus. N-Acylsphingosine Galactosyltransferase (EC 2.4.1.47), no gene assigned.
- Uridine-5'-Diphosphate-D-Galactose + D-Galactosyl-N-Acylsphingosine => H+ + Uridine Diphosphate + Digalactosylceramide in the Golgi apparatus. RE2666G, encoded by B4GALT6.
- Uridine-5'-Diphosphate-D-Galactose + N-Acylsphingosine => H+ + Uridine Diphosphate + D-Galactosyl-N-Acylsphingosine in the nucleus. N-Acylsphingosine Galactosyltransferase (EC 2.4.1.47), no gene assigned. IT - fixed proton
- N-Acylsphingosine + Uridine-5'-Diphosphate-D-Galactose => H+ + Uridine Diphosphate + D-Galactosyl-N-Acylsphingosine in the endoplasmic reticulum. N-Acylsphingosine Galactosyltransferase (EC 2.4.1.47), encoded by (UGT8) or (B4GALT6). IT - fixed proton
- Uridine-5'-Diphosphate-D-Galactose + D-Glucosyl-N-Acylsphingosine => H+ + Uridine Diphosphate + Beta-D-Galactosyl-1,4-Beta-D-Glucosylceramide in the cytosol. RE2680 (EC 5.1.99.4), no gene assigned.
- 3'-Phosphoadenylyl Sulfate + Beta-D-Galactosyl-1,4-Beta-D-Glucosylceramide => Adenosine 3,5-Bismonophosphate + Lactosylceramide Sulfate in the cytosol. Galactosylceramide Sulfotransferase (EC 2.8.2.11), encoded by (SULT1A3) or (GAL3ST1).
- Uridine-5'-Diphosphate-D-Galactose + Sphingosine <=> H+ + Uridine Diphosphate + Psychosine in the cytosol. UDP-Alpha-D-Galactose:Sphingosine 1-Beta-Galactosyltransferase (EC 2.4.1.23), no gene assigned.
- 3'-Phosphoadenylyl Sulfate + Psychosine => H+ + Adenosine 3,5-Bismonophosphate + Psychosine Sulfate in the cytosol. Galactosylceramide Sulfotransferase (EC 2.8.2.11), encoded by (SULT1A3) or (GAL3ST1).
- Uridine-5'-Diphosphate-D-Galactose + D-Glucosyl-N-Acylsphingosine => H+ + Uridine Diphosphate + Beta-D-Galactosyl-1,4-Beta-D-Glucosylceramide in the Golgi apparatus. RE2680G (EC 5.1.99.4), encoded by B4GALT6.
- H2O + Psychosine => Sphingosine + D-Galactose in the lysosome. Galactosylceramidase (EC 3.2.1.46), encoded by GALC.
- 3'-Phosphoadenylyl Sulfate + Psychosine => H+ + Adenosine 3,5-Bismonophosphate + Psychosine Sulfate in the Golgi apparatus. Galactosylceramide Sulfotransferase (EC 2.8.2.11), encoded by GAL3ST1.
- Galactosyl Glucosyl Ceramide + 3'-Phosphoadenylyl Sulfate => Adenosine 3,5-Bismonophosphate + Lactosylceramide Sulfate in the Golgi apparatus. Galactosylceramide Sulfotransferase (EC 2.8.2.11), encoded by GAL3ST1.
- Oxygen + H+ + NADPH + Dihydroceramide => 2 H2O + NADP+ + N-Acylsphingosine in the cytosol. Re2675C2 (EC 2.7.1.91), no gene assigned. taken from adipocyte model
- Uridine-5'-Diphosphate-D-Galactose + N-Acylsphingosine => H+ + Uridine Diphosphate + D-Galactosyl-N-Acylsphingosine in the cytosol. N-Acylsphingosine Galactosyltransferase (EC 2.4.1.47), no gene assigned.
- Uridine-5'-Diphosphate-D-Galactose + D-Galactosyl-N-Acylsphingosine => H+ + Uridine Diphosphate + Digalactosylceramide in the cytosol. RE2666, no gene assigned.
- H2O + N-Acetylneuraminyl-Galactosylceramide => H+ + N-Acetylneuraminate + D-Galactosyl-N-Acylsphingosine in the lysosome. Acylneuraminyl Hydrolase (EC 3.2.1.18), encoded by (NEU3) or (NEU4) or (NEU1) or (NEU2) or (TICRR).
- D-Galactosyl-N-Acylsphingosine + 3'-Phosphoadenylyl Sulfate => Sulfatide Galactocerebroside + Adenosine 3,5-Bismonophosphate in the lysosome. Galactosylceramide Sulfotransferase (EC 2.8.2.11), encoded by GAL3ST1.
- H2O + D-Galactosyl-N-Acylsphingosine => N-Acylsphingosine + D-Glucose in the lysosome. Galactosylceramidase (EC 3.2.1.46), encoded by GALC.
- H2O + Trihexosyl Ceramide => Galactosyl Glucosyl Ceramide + D-Galactose in the cytosol. Alpha-Galactosidase (EC 3.2.1.22), encoded by GLA.
- Galactosyl Glucosyl Ceramide + Uridine-5'-Diphosphate-N-Acetyl-D-Galactosamine => H+ + Uridine Diphosphate + Gibberellin A2 in the cytosol. (N-Acetylneuraminyl)-Galactosylglucosylceramide N-Acetylgalactosaminyltransferase (EC 2.4.1.92), encoded by B4GALNT1.
- Uridine-5'-Diphosphate-D-Galactose + Gibberellin A2 => H+ + Uridine Diphosphate + Gibberellin A1 in the cytosol. Ganglioside Galactosyltransferase (EC 2.4.1.62), encoded by B3GALT4.
- Cytidine-5'-Monophosphate-N-Acetyl-Beta-Neuraminate + Gibberellin A1 => H+ + Cytidine 5'-Monophosphate + Gm1B in the cytosol. Beta-Galactoside Alpha-2, 3-Sialyltransferase (EC 2.4.99.4), encoded by (ST3GAL1) or (ST3GAL2) or (ST3GAL4).
- Cytidine-5'-Monophosphate-N-Acetyl-Beta-Neuraminate + Gm1B => H+ + Cytidine 5'-Monophosphate + Gd1C in the cytosol. HMR 0822 (EC 2.4.99.-), encoded by ST8SIA5.
- Cytidine-5'-Monophosphate-N-Acetyl-Beta-Neuraminate + Gm1B => H+ + Cytidine 5'-Monophosphate + N-Acetylneuraminosyl-D-Galactosyl-N-Acetyl-D-Galactosaminyl-(N-Acetylneuraminosyl)-D-Galactosyl-D-Glucosylceramide Dianion in the cytosol. HMR 0823 (EC 2.4.99.7), encoded by (ST6GALNAC3) or (ST6GALNAC4) or (ST6GALNAC6) or (ST6GALNAC5).
- Cytidine-5'-Monophosphate-N-Acetyl-Beta-Neuraminate + N-Acetylneuraminosyl-D-Galactosyl-N-Acetyl-D-Galactosaminyl-(N-Acetylneuraminosyl)-D-Galactosyl-D-Glucosylceramide Dianion => H+ + Cytidine 5'-Monophosphate + Gt1A in the cytosol. HMR 0839 (EC 2.4.99.-), encoded by ST8SIA5.
- Cytidine-5'-Monophosphate-N-Acetyl-Beta-Neuraminate + Gt1A => H+ + Cytidine 5'-Monophosphate + Gq1B in the cytosol. Alpha-N-Acetylneuraminate Alpha-2, 8-Sialyltransferase (EC 2.4.99.8), encoded by ST8SIA1.
- H2O + Gq1B => N-Acetylneuraminate + Gt1B in the cytosol. Exo-Alpha-Sialidase (EC 3.2.1.18), encoded by (NEU3) or (NEU4) or (NEU1) or (NEU2).
- Cytidine-5'-Monophosphate-N-Acetyl-Beta-Neuraminate + Gt1B => H+ + Cytidine 5'-Monophosphate + Gq1B in the cytosol. HMR 0846 (EC 2.4.99.-), encoded by ST8SIA5.
- Cytidine-5'-Monophosphate-N-Acetyl-Beta-Neuraminate + Gt1B => H+ + Cytidine 5'-Monophosphate + Gq1Balpha in the cytosol. HMR 0848 (EC 2.4.99.-), encoded by ST6GALNAC6.
- Cytidine-5'-Monophosphate-N-Acetyl-Beta-Neuraminate + N-Acetylneuraminosyl-D-Galactosyl-N-Acetyl-D-Galactosaminyl-(N-Acetylneuraminosyl)-D-Galactosyl-D-Glucosylceramide Dianion => H+ + Cytidine 5'-Monophosphate + Gt1Aalpha in the cytosol. HMR_0840 (EC 2.4.99.-), encoded by ST6GALNAC6.
- Cytidine-5'-Monophosphate-N-Acetyl-Beta-Neuraminate + N-Acetylneuraminosyl-D-Galactosyl-N-Acetyl-D-Galactosaminyl-(N-Acetylneuraminosyl)-D-Galactosyl-D-Glucosylceramide Dianion => H+ + Cytidine 5'-Monophosphate + Gt1B in the cytosol. Alpha-N-Acetylneuraminate Alpha-2, 8-Sialyltransferase (EC 2.4.99.8), encoded by ST8SIA1.
- H2O + Gibberellin A1 => D-Galactose + Gibberellin A2 in the cytosol. Beta-Galactosidase (EC 3.2.1.23), encoded by (GLB1) or (LCT) or (GLB1L).
- H2O + Gibberellin A2 => Galactosyl Glucosyl Ceramide + N-Acetyl-D-Galactosamine in the cytosol. Beta-N-Acetylhexosaminidase (EC 3.2.1.52), encoded by (HEXD) or (HEXA) or (HEXB).
- Galactosyl Glucosyl Ceramide + Cytidine-5'-Monophosphate-N-Acetyl-Beta-Neuraminate => H+ + Cytidine 5'-Monophosphate + Alpha-N-Acetylneuraminosyl-(2->3)-Beta-D-Galactosyl-(1->4)-Beta-D-Glucosylceramide in the cytosol. Lactosylceramide Alpha-2, 3-Sialyltransferase (EC 2.4.99.9), encoded by ST3GAL5.
- H2O + Alpha-N-Acetylneuraminosyl-(2->3)-Beta-D-Galactosyl-(1->4)-Beta-D-Glucosylceramide => Galactosyl Glucosyl Ceramide + N-Acetylneuraminate in the cytosol. Exo-Alpha-Sialidase (EC 3.2.1.18), encoded by (NEU3) or (NEU4) or (NEU1) or (NEU2).
- Galactosyl Glucosyl Ceramide + Uridine-5'-Diphosphate-N-Acetyl-Alpha-D-Glucosamine => H+ + Uridine Diphosphate + Lactotriaosylceramide in the cytosol. Lactosylceramide 1, 3-N-Acetyl-Beta-D-Glucosaminyltransferase (EC 2.4.1.206), encoded by B3GNT5.
- Uridine-5'-Diphosphate-D-Galactose + Lactotriaosylceramide => H+ + Uridine Diphosphate + D-Glucosylceramide in the cytosol. Glucosaminylgalactosylglucosylceramide Beta-Galactosyltransferase (EC 2.4.1.86), encoded by (B3GALT5) or (B3GALT2) or (B3GALT1).
- Cytidine-5'-Monophosphate-N-Acetyl-Beta-Neuraminate + D-Glucosylceramide => Cytidine 5'-Monophosphate + IV3-a-Neu5Ac-Lc4Cer ((Gal)2 (Glc)1 (GlcNAc)1 (Neu5Ac)1 (Cer)1) in the cytosol. N-Acetyllactosaminide Alpha-2, 3-Sialyltransferase (EC 2.4.99.6), encoded by (ST3GAL4) or (ST3GAL3).
- Guanosine-5'-Diphosphate-L-Fucose + IV3-a-Neu5Ac-Lc4Cer ((Gal)2 (Glc)1 (GlcNAc)1 (Neu5Ac)1 (Cer)1) => GDP + IV3-a-Neu5Ac,III4-a-Fuc-Lc4Cer ((Gal)2 (Glc)1 (GlcNAc)1 (LFuc)1 (Neu5Ac)1 (Cer)1) in the cytosol. 3-Galactosyl-N-Acetylglucosaminide 4-Alpha-L-Fucosyltransferase (EC 2.4.1.65), encoded by (FUT3) or (FUT5) or (FUT6).
- H+ + GDP + (Gal)3 (Glc)1 (GlcNac)1 (LFuc)2 (Cer)1 <=> Guanosine-5'-Diphosphate-L-Fucose + Gal-Alpha1->3(Fuc-Alpha1->2)Gal-Beta1->3GlcNac-Beta1->3LacCer in the cytosol. 3-Galactosyl-N-Acetylglucosaminide 4-Alpha-L-Fucosyltransferase (EC 2.4.1.65), encoded by (FUT3) or (FUT5) or (FUT6).
- Guanosine-5'-Diphosphate-L-Fucose + Galactosylgloboside => GDP + Globo-H ((Gal)3 (GalNAc)1 (Glc)1 (LFuc)1 (Cer)1) in the cytosol. Galactoside 2-Alpha-L-Fucosyltransferase (EC 2.4.1.69), encoded by (FUT1) or (FUT2).
- Guanosine-5'-Diphosphate-L-Fucose + D-Glucosylceramide => H+ + GDP + Lea glycolipid ((Gal)2 (Glc)1 (GlcNAc)1 (LFuc)1 (Cer)1) in the cytosol. HMR_0863 (EC 2.4.1.65), encoded by (FUT3) or (FUT5) or (FUT6).
- Guanosine-5'-Diphosphate-L-Fucose + D-Glucosylceramide => H+ + GDP + Fuc-alpha1->2Gal-beta1->3GlcNAc-beta1->3Gal-beta1->4Glc-beta1-1'Cer in the cytosol. Galactoside 2-Alpha-L-Fucosyltransferase (EC 2.4.1.69), encoded by (FUT1) or (FUT2).
- Uridine-5'-Diphosphate-N-Acetyl-D-Galactosamine + Fuc-alpha1->2Gal-beta1->3GlcNAc-beta1->3Gal-beta1->4Glc-beta1-1'Cer => H+ + Uridine Diphosphate + Type Ia Glycolipid in the cytosol. HMR 0867 (EC 2.4.1.40), encoded by ABO.
- Guanosine-5'-Diphosphate-L-Fucose + Type Ia Glycolipid => H+ + GDP + (Gal)2 (GalNac)1 (Glc)1 (GlcNac)1 (LFuc)2 (Cer)1 in the cytosol. 3-Galactosyl-N-Acetylglucosaminide 4-Alpha-L-Fucosyltransferase (EC 2.4.1.65), encoded by (FUT3) or (FUT5) or (FUT6).
- Uridine-5'-Diphosphate-D-Galactose + Fuc-alpha1->2Gal-beta1->3GlcNAc-beta1->3Gal-beta1->4Glc-beta1-1'Cer => H+ + Uridine Diphosphate + Gal-Alpha1->3(Fuc-Alpha1->2)Gal-Beta1->3GlcNac-Beta1->3LacCer in the cytosol. Fucosylgalactoside 3-Alpha-Galactosyltransferase (EC 2.4.1.37), encoded by ABO.
- Guanosine-5'-Diphosphate-L-Fucose + Fuc-alpha1->2Gal-beta1->3GlcNAc-beta1->3Gal-beta1->4Glc-beta1-1'Cer => GDP + Leb glycolipid ((Gal)2 (Glc)1 (GlcNAc)1 (LFuc)2 (Cer)1) in the cytosol. 3-Galactosyl-N-Acetylglucosaminide 4-Alpha-L-Fucosyltransferase (EC 2.4.1.65), encoded by (FUT3) or (FUT5) or (FUT6).
- Guanosine-5'-Diphosphate-L-Fucose + (Gal)3 (Glc)1 (GlcNac)1 (Cer)1 => GDP + Gal-Alpha1->3(Fuc-Alpha1->2)Gal-Beta1->3GlcNac-Beta1->3LacCer in the cytosol. Galactoside 2-Alpha-L-Fucosyltransferase (EC 2.4.1.69), encoded by (FUT1) or (FUT2).
- Guanosine-5'-Diphosphate-L-Fucose + Alpha-N-Acetylneuraminyl-2,3-Beta-D-Galactosyl-1,4-N-Acetyl-Beta-D-Glucosaminyl-1,3-Beta-D-Galactosyl-1,4-D-Glucosylceramide => H+ + GDP + Iv3-A-Neuac,Iii3-A-Fuc-Nlc4Cer in the cytosol. 4-Galactosyl-N-Acetylglucosaminide 3-Alpha-L-Fucosyltransferase (EC 2.4.1.152), encoded by (FUT9) or (FUT4) or (FUT7).
- Guanosine-5'-Diphosphate-L-Fucose + NLc5Cer ((Gal)3 (Glc)1 (GlcNAc)1 (Cer)1) => GDP + Type II B Antigen in the cytosol. Galactoside 2-Alpha-L-Fucosyltransferase (EC 2.4.1.69), encoded by (FUT1) or (FUT2).
- Guanosine-5'-Diphosphate-L-Fucose + Type IIH glycolipid ((Gal)2 (Glc)1 (GlcNAc)1 (LFuc)1 (Cer)1) => GDP + Ley glycolipid ((Gal)2 (Glc)1 (GlcNAc)1 (LFuc)2 (Cer)1) in the cytosol. 4-Galactosyl-N-Acetylglucosaminide 3-Alpha-L-Fucosyltransferase (EC 2.4.1.152), encoded by (FUT9) or (FUT4) or (FUT7).
- Guanosine-5'-Diphosphate-L-Fucose + Paragloboside => GDP + Type IIH glycolipid ((Gal)2 (Glc)1 (GlcNAc)1 (LFuc)1 (Cer)1) in the cytosol. HMR_0883 (EC 2.4.1.69), encoded by (FUT1) or (FUT2).
- Uridine-5'-Diphosphate-D-Galactose + Type IIH glycolipid ((Gal)2 (Glc)1 (GlcNAc)1 (LFuc)1 (Cer)1) => Uridine Diphosphate + Type II B Antigen in the cytosol. HMR_0881 (EC 2.4.1.37), encoded by ABO.
- Uridine-5'-Diphosphate-N-Acetyl-D-Galactosamine + Type IIH glycolipid ((Gal)2 (Glc)1 (GlcNAc)1 (LFuc)1 (Cer)1) => Uridine Diphosphate + Type-II-A-Antigen in the cytosol. Glycoprotein-Fucosylgalactoside Alpha-N-Acetylgalactosaminyltransferase (EC 2.4.1.40), encoded by ABO.
- Uridine-5'-Diphosphate-D-Galactose + Type-II-A-Antigen => Uridine Diphosphate + (Gal)3 (GalNac)1 (Glc)1 (GlcNac)1 (LFuc)1 (Cer)1 in the cytosol. HMR_0885 (EC 2.4.1.-), no gene assigned.
- Guanosine-5'-Diphosphate-L-Fucose + (Gal)3 (GalNac)1 (Glc)1 (GlcNac)1 (LFuc)1 (Cer)1 => GDP + Type Iiih Glycolipid in the cytosol. HMR_0886 (EC 2.4.1.69), encoded by (FUT1) or (FUT2).
- Uridine-5'-Diphosphate-N-Acetyl-D-Galactosamine + Type Iiih Glycolipid => H+ + Uridine Diphosphate + Type Iiia Glycolipid in the cytosol. Glycoprotein-Fucosylgalactoside Alpha-N-Acetylgalactosaminyltransferase (EC 2.4.1.40), encoded by ABO.
- Guanosine-5'-Diphosphate-L-Fucose + Paragloboside => GDP + Lacto-N-fucopentaosyl III ceramide ((Gal)2 (Glc)1 (GlcNAc)1 (LFuc)1 (Cer)1) in the cytosol. 4-Galactosyl-N-Acetylglucosaminide 3-Alpha-L-Fucosyltransferase (EC 2.4.1.152, 2.4.1.65), encoded by (FUT9) or (FUT3) or (FUT4) or (FUT5) or (FUT6).
- Guanosine-5'-Diphosphate-L-Fucose + Nlc8Cer => GDP + (Gal)4 (Glc)1 (GlcNac)3 (LFuc)1 (Cer)1 in the cytosol. 4-Galactosyl-N-Acetylglucosaminide 3-Alpha-L-Fucosyltransferase (EC 2.4.1.152, 2.4.1.65), encoded by (FUT9) or (FUT3) or (FUT4) or (FUT5) or (FUT6).
- Guanosine-5'-Diphosphate-L-Fucose + (Gal)4 (Glc)1 (GlcNac)3 (LFuc)1 (Cer)1 => GDP + (Gal)4 (Glc)1 (GlcNAc)3 (LFuc)2 (Cer)1 in the cytosol. 4-Galactosyl-N-Acetylglucosaminide 3-Alpha-L-Fucosyltransferase (EC 2.4.1.152, 2.4.1.65), encoded by (FUT9) or (FUT3) or (FUT4) or (FUT5) or (FUT6).
- Guanosine-5'-Diphosphate-L-Fucose + (Gal)4 (Glc)1 (GlcNAc)3 (LFuc)2 (Cer)1 => GDP + (Gal)4 (Glc)1 (GlcNac)3 (LFuc)3 (Cer)1 in the cytosol. 4-Galactosyl-N-Acetylglucosaminide 3-Alpha-L-Fucosyltransferase (EC 2.4.1.152, 2.4.1.65), encoded by (FUT9) or (FUT3) or (FUT4) or (FUT5) or (FUT6).
- Guanosine-5'-Diphosphate-L-Fucose + Nlc6Cer => H+ + GDP + V3Fuc-Nlc6Cer in the cytosol. 4-Galactosyl-N-Acetylglucosaminide 3-Alpha-L-Fucosyltransferase (EC 2.4.1.152, 2.4.1.65), encoded by (FUT9) or (FUT3) or (FUT4) or (FUT5) or (FUT6).
- Guanosine-5'-Diphosphate-L-Fucose + V3Fuc-Nlc6Cer => GDP + V3Fuc,III3Fuc-nLc6Cer ((Gal)3 (Glc)1 (GlcNAc)2 (LFuc)2 (Cer)1) in the cytosol. 4-Galactosyl-N-Acetylglucosaminide 3-Alpha-L-Fucosyltransferase (EC 2.4.1.152, 2.4.1.65), encoded by (FUT9) or (FUT3) or (FUT4) or (FUT5) or (FUT6).
- Guanosine-5'-Diphosphate-L-Fucose + Nlc6Cer => H+ + GDP + Vi2Fuc-Nlc6 in the cytosol. HMR_0898 (EC 2.4.1.69), encoded by (FUT1) or (FUT2).
- Guanosine-5'-Diphosphate-L-Fucose + Vi2Fuc-Nlc6 => GDP + (Gal)3 (Glc)1 (GlcNac)2 (LFuc)2 (Cer)1 in the cytosol. 4-Galactosyl-N-Acetylglucosaminide 3-Alpha-L-Fucosyltransferase (EC 2.4.1.152, 2.4.1.65), encoded by (FUT9) or (FUT3) or (FUT4) or (FUT5) or (FUT6).
- Guanosine-5'-Diphosphate-L-Fucose + (Gal)3 (Glc)1 (GlcNac)2 (LFuc)2 (Cer)1 => GDP + (Gal)3 (Glc)1 (GlcNac)2 (LFuc)3 (Cer)1 in the cytosol. 4-Galactosyl-N-Acetylglucosaminide 3-Alpha-L-Fucosyltransferase (EC 2.4.1.152, 2.4.1.65), encoded by (FUT9) or (FUT3) or (FUT4) or (FUT5) or (FUT6).
- Uridine-5'-Diphosphate-D-Galactose + Vi2Fuc-Nlc6 => H+ + Uridine Diphosphate + (Gal)4 (Glc)1 (GlcNac)2 (LFuc)1 (Cer)1 in the cytosol. Fucosylgalactoside 3-Alpha-Galactosyltransferase (EC 2.4.1.37), encoded by ABO.
- Uridine-5'-Diphosphate-N-Acetyl-D-Galactosamine + Vi2Fuc-Nlc6 => Uridine Diphosphate + (Gal)3 (GalNac)1 (Glc)1 (GlcNac)2 (LFuc)1 (Cer)1 in the cytosol. Glycoprotein-Fucosylgalactoside Alpha-N-Acetylgalactosaminyltransferase (EC 2.4.1.40), encoded by ABO.
- Uridine-5'-Diphosphate-D-Galactose + (Gal)3 (GalNac)1 (Glc)1 (GlcNac)2 (LFuc)1 (Cer)1 => Uridine Diphosphate + (Gal)4 (GalNac)1 (Glc)1 (GlcNac)2 (LFuc)1 (Cer)1 in the cytosol. HMR_0903 (EC 2.4.1.-), no gene assigned.
- Guanosine-5'-Diphosphate-L-Fucose + (Gal)4 (GalNac)1 (Glc)1 (GlcNac)2 (LFuc)1 (Cer)1 => GDP + (Gal)4 (GalNac)1 (Glc)1 (GlcNac)2 (LFuc)2 (Cer)1 in the cytosol. HMR_0904 (EC 2.4.1.69), encoded by (FUT1) or (FUT2).
- Uridine-5'-Diphosphate-N-Acetyl-D-Galactosamine + (Gal)4 (GalNac)1 (Glc)1 (GlcNac)2 (LFuc)2 (Cer)1 => Uridine Diphosphate + Type Iiiab in the cytosol. Glycoprotein-Fucosylgalactoside Alpha-N-Acetylgalactosaminyltransferase (EC 2.4.1.40), encoded by ABO.
- Guanosine-5'-Diphosphate-L-Fucose + Lactoisooctaosylceramide ((Gal)4 (Glc)1 (GlcNAc)3 (Cer)1) => GDP + Monofucosyllactoisooctaosylceramide in the cytosol. Galactoside 2-Alpha-L-Fucosyltransferase (EC 2.4.1.69), encoded by (FUT1) or (FUT2).
- Guanosine-5'-Diphosphate-L-Fucose + Monofucosyllactoisooctaosylceramide => GDP + (Gal)4 (Glc)1 (GlcNAc)3 (LFuc)2 (Cer)1 in the cytosol. Galactoside 2-Alpha-L-Fucosyltransferase (EC 2.4.1.69), encoded by (FUT1) or (FUT2).
- Guanosine-5'-Diphosphate-L-Fucose + Nlc6Cer => H+ + GDP + Iii3Fuc-Nlc6Cer in the cytosol. 4-Galactosyl-N-Acetylglucosaminide 3-Alpha-L-Fucosyltransferase (EC 2.4.1.152, 2.4.1.65), encoded by (FUT9) or (FUT3) or (FUT4) or (FUT5) or (FUT6).
- Uridine-5'-Diphosphate-D-Galactose + D-Glucosylceramide => Uridine Diphosphate + (Gal)3 (Glc)1 (GlcNac)1 (Cer)1 in the cytosol. N-Acetyllactosaminide 3-Alpha-Galactosyltransferase (EC 2.4.1.87), no gene assigned.
- Uridine-5'-Diphosphate-D-Galactose + Lactotriaosylceramide => H+ + Uridine Diphosphate + Paragloboside in the cytosol. HMR 0875 (EC 2.4.1.-), encoded by (B4GALT1) or (B4GALT4) or (B4GALT3) or (B4GALT2).
- Cytidine-5'-Monophosphate-N-Acetyl-Beta-Neuraminate + Paragloboside => H+ + Cytidine 5'-Monophosphate + Alpha-N-Acetylneuraminyl-2,3-Beta-D-Galactosyl-1,4-N-Acetyl-Beta-D-Glucosaminyl-1,3-Beta-D-Galactosyl-1,4-D-Glucosylceramide in the cytosol. Neolactotetraosylceramide Alpha-2, 3-Sialyltransferase (EC 2.4.99.10), encoded by ST3GAL6.
- Cytidine-5'-Monophosphate-N-Acetyl-Beta-Neuraminate + Alpha-N-Acetylneuraminyl-2,3-Beta-D-Galactosyl-1,4-N-Acetyl-Beta-D-Glucosaminyl-1,3-Beta-D-Galactosyl-1,4-D-Glucosylceramide => H+ + 3',8'-LD1 + Cytidine 5'-Monophosphate in the cytosol. Alpha-N-Acetylneuraminate Alpha-2, 8-Sialyltransferase (EC 2.4.99.8), encoded by ST8SIA1.
- Uridine-5'-Diphosphate-D-Galactose + Paragloboside => Uridine Diphosphate + NLc5Cer ((Gal)3 (Glc)1 (GlcNAc)1 (Cer)1) in the cytosol. N-Acetyllactosaminide 3-Alpha-Galactosyltransferase (EC 2.4.1.87), no gene assigned.
- Uridine-5'-Diphosphate-N-Acetyl-Alpha-D-Glucosamine + Paragloboside => H+ + Uridine Diphosphate + N-Acetyl-D-Glucosaminyl-1,3-Beta-D-Galactosyl-1,4-N-Acetyl-Beta-D-Glucosaminyl-1,3-Beta-D-Galactosyl-1,4-Beta-D-Glucosylceramide in the cytosol. N-Acetyllactosaminide Beta-1, 3-N-Acetylglucosaminyltransferase (EC 2.4.1.149), encoded by (B3GNT3) or (B3GNT2) or (B4GAT1) or (B3GNT4).
- Uridine-5'-Diphosphate-D-Galactose + N-Acetyl-D-Glucosaminyl-1,3-Beta-D-Galactosyl-1,4-N-Acetyl-Beta-D-Glucosaminyl-1,3-Beta-D-Galactosyl-1,4-Beta-D-Glucosylceramide => H+ + Uridine Diphosphate + Nlc6Cer in the cytosol. HMR 0890 (EC 2.4.1.-), encoded by (B4GALT1) or (B4GALT4) or (B4GALT3) or (B4GALT2).
- Uridine-5'-Diphosphate-N-Acetyl-Alpha-D-Glucosamine + Nlc6Cer => H+ + Uridine Diphosphate + Nlc7Cer in the cytosol. N-Acetyllactosaminide Beta-1, 3-N-Acetylglucosaminyltransferase (EC 2.4.1.149), encoded by (B3GNT3) or (B3GNT2) or (B4GAT1) or (B3GNT4).
- Uridine-5'-Diphosphate-D-Galactose + Nlc7Cer => H+ + Uridine Diphosphate + Nlc8Cer in the cytosol. HMR_0892 (EC 2.4.1.-), no gene assigned.
- Uridine-5'-Diphosphate-N-Acetyl-Alpha-D-Glucosamine + Nlc6Cer => H+ + Uridine Diphosphate + (Gal)3 (Glc)1 (Glcnac)3 (Cer)1 in the cytosol. HMR 0906 (EC 2.4.1.150), encoded by GCNT2.
- Uridine-5'-Diphosphate-D-Galactose + (Gal)3 (Glc)1 (Glcnac)3 (Cer)1 => Uridine Diphosphate + Lactoisooctaosylceramide ((Gal)4 (Glc)1 (GlcNAc)3 (Cer)1) in the cytosol. HMR 0907 (EC 2.4.1.-), no gene assigned.
- Cytidine-5'-Monophosphate-N-Acetyl-Beta-Neuraminate + Nlc6Cer => H+ + Vi3Neuac-Nlc6Cer + Cytidine 5'-Monophosphate in the cytosol. HMR 0910 (EC 2.4.99.10), encoded by ST3GAL6.
- Uridine-5'-Diphosphate-N-Acetyl-D-Galactosamine + Alpha-N-Acetylneuraminosyl-(2->3)-Beta-D-Galactosyl-(1->4)-Beta-D-Glucosylceramide => H+ + Uridine Diphosphate + N-Acetyl-Beta-D-Galactosaminyl-(1->4)-[Alpha-N-Acetylneuraminosyl-(2->3)]-Beta-D-Galactosyl-Beta-D-Glucosyl-(1<->1)-Ceramide Anion in the cytosol. (N-Acetylneuraminyl)-Galactosylglucosylceramide N-Acetylgalactosaminyltransferase (EC 2.4.1.92), encoded by B4GALNT1.
- H2O + N-Acetyl-Beta-D-Galactosaminyl-(1->4)-[Alpha-N-Acetylneuraminosyl-(2->3)]-Beta-D-Galactosyl-Beta-D-Glucosyl-(1<->1)-Ceramide Anion => N-Acetyl-D-Galactosamine + Alpha-N-Acetylneuraminosyl-(2->3)-Beta-D-Galactosyl-(1->4)-Beta-D-Glucosylceramide in the cytosol. Beta-N-Acetylhexosaminidase (EC 3.2.1.52), encoded by (HEXD) or (HEXA) or (HEXB).
- Cytidine-5'-Monophosphate-N-Acetyl-Beta-Neuraminate + Alpha-N-Acetylneuraminosyl-(2->3)-Beta-D-Galactosyl-(1->4)-Beta-D-Glucosylceramide => H+ + Cytidine 5'-Monophosphate + Gd3 in the cytosol. Alpha-N-Acetylneuraminate Alpha-2, 8-Sialyltransferase (EC 2.4.99.8), encoded by ST8SIA1.
- Gd3 + Uridine-5'-Diphosphate-N-Acetyl-D-Galactosamine => H+ + Uridine Diphosphate + GalNac-Beta1->4(Neuac-Alpha2->8Neuac2->3)Gal-Beta1->4Glc-Beta1->1'Cer in the cytosol. (N-Acetylneuraminyl)-Galactosylglucosylceramide N-Acetylgalactosaminyltransferase (EC 2.4.1.92), encoded by B4GALNT1.
- Uridine-5'-Diphosphate-D-Galactose + GalNac-Beta1->4(Neuac-Alpha2->8Neuac2->3)Gal-Beta1->4Glc-Beta1->1'Cer => H+ + Uridine Diphosphate + Gd1B in the cytosol. Ganglioside Galactosyltransferase (EC 2.4.1.62), encoded by B3GALT4.
- Cytidine-5'-Monophosphate-N-Acetyl-Beta-Neuraminate + Gd1B => H+ + Cytidine 5'-Monophosphate + Gt1B in the cytosol. Beta-Galactoside Alpha-2, 3-Sialyltransferase (EC 2.4.99.4), encoded by (ST3GAL1) or (ST3GAL2) or (ST3GAL4).
- Cytidine-5'-Monophosphate-N-Acetyl-Beta-Neuraminate + Gd3 => H+ + Cytidine 5'-Monophosphate + Gt3 in the cytosol. Alpha-N-Acetylneuraminate Alpha-2, 8-Sialyltransferase (EC 2.4.99.8), encoded by (ST8SIA5) or (ST8SIA1).
- Gt3 + Uridine-5'-Diphosphate-N-Acetyl-D-Galactosamine => H+ + Uridine Diphosphate + Gt2 in the cytosol. (N-Acetylneuraminyl)-Galactosylglucosylceramide N-Acetylgalactosaminyltransferase (EC 2.4.1.92), encoded by B4GALNT1.
- Uridine-5'-Diphosphate-D-Galactose + Gt2 => H+ + Uridine Diphosphate + Gt1C in the cytosol. Ganglioside Galactosyltransferase (EC 2.4.1.62), encoded by B3GALT4.
- Cytidine-5'-Monophosphate-N-Acetyl-Beta-Neuraminate + Gt1C => H+ + Cytidine 5'-Monophosphate + Gq1C in the cytosol. HMR_0858 (EC 2.4.1.87), no gene assigned.
- Uridine-5'-Diphosphate-D-Galactose + N-Acetyl-Beta-D-Galactosaminyl-(1->4)-[Alpha-N-Acetylneuraminosyl-(2->3)]-Beta-D-Galactosyl-Beta-D-Glucosyl-(1<->1)-Ceramide Anion => H+ + Uridine Diphosphate + Ganglioside Gm1 in the cytosol. Ganglioside Galactosyltransferase (EC 2.4.1.62), encoded by B3GALT4.
- H2O + Ganglioside Gm1 => D-Galactose + N-Acetyl-Beta-D-Galactosaminyl-(1->4)-[Alpha-N-Acetylneuraminosyl-(2->3)]-Beta-D-Galactosyl-Beta-D-Glucosyl-(1<->1)-Ceramide Anion in the cytosol. Beta-Galactosidase (EC 3.2.1.23), encoded by (GLB1) or (LCT) or (GLB1L).
- Cytidine-5'-Monophosphate-N-Acetyl-Beta-Neuraminate + N-Acetyl-Beta-D-Galactosaminyl-(1->4)-[Alpha-N-Acetylneuraminosyl-(2->3)]-Beta-D-Galactosyl-Beta-D-Glucosyl-(1<->1)-Ceramide Anion => H+ + Cytidine 5'-Monophosphate + GalNac-Beta1->4(Neuac-Alpha2->8Neuac2->3)Gal-Beta1->4Glc-Beta1->1'Cer in the cytosol. Alpha-N-Acetylneuraminate Alpha-2, 8-Sialyltransferase (EC 2.4.99.8), encoded by ST8SIA1.
- Cytidine-5'-Monophosphate-N-Acetyl-Beta-Neuraminate + Ganglioside Gm1 => H+ + Cytidine 5'-Monophosphate + N-Acetylneuraminosyl-D-Galactosyl-N-Acetyl-D-Galactosaminyl-(N-Acetylneuraminosyl)-D-Galactosyl-D-Glucosylceramide Dianion in the cytosol. Beta-Galactoside Alpha-2, 3-Sialyltransferase (EC 2.4.99.4), encoded by (ST3GAL1) or (ST3GAL2) or (ST3GAL4).
- Cytidine-5'-Monophosphate-N-Acetyl-Beta-Neuraminate + Ganglioside Gm1 => H+ + Cytidine 5'-Monophosphate + Gd1B in the cytosol. Alpha-N-Acetylneuraminate Alpha-2, 8-Sialyltransferase (EC 2.4.99.8), encoded by ST8SIA1.
- Cytidine-5'-Monophosphate-N-Acetyl-Beta-Neuraminate + Gibberellin A2 => H+ + Cytidine 5'-Monophosphate + N-Acetyl-Beta-D-Galactosaminyl-(1->4)-[Alpha-N-Acetylneuraminosyl-(2->3)]-Beta-D-Galactosyl-Beta-D-Glucosyl-(1<->1)-Ceramide Anion in the cytosol. Lactosylceramide Alpha-2, 3-Sialyltransferase (EC 2.4.99.9), encoded by (ST6GALNAC2) or (ST3GAL5).
- Cytidine-5'-Monophosphate-N-Acetyl-Beta-Neuraminate + Gibberellin A1 => H+ + Cytidine 5'-Monophosphate + Ganglioside Gm1 in the cytosol. Lactosylceramide Alpha-2, 3-Sialyltransferase (EC 2.4.99.9), encoded by ST3GAL5.
- Trihexosyl Ceramide + Uridine-5'-Diphosphate-N-Acetyl-D-Galactosamine => H+ + Uridine Diphosphate + Globoside in the cytosol. Globotriaosylceramide 3-Beta-N-Acetylgalactosaminyltransferase (EC 2.4.1.79), encoded by B3GALNT1.
- H2O + Globoside => Trihexosyl Ceramide + N-Acetyl-D-Galactosamine in the cytosol. Beta-N-Acetylhexosaminidase (EC 3.2.1.52), encoded by (HEXD) or (HEXA) or (HEXB).
- Uridine-5'-Diphosphate-D-Galactose + Globoside => H+ + Uridine Diphosphate + Galactosylgloboside in the cytosol. HMR 0809 (EC 2.4.1.-), no gene assigned.
- Cytidine-5'-Monophosphate-N-Acetyl-Beta-Neuraminate + Galactosylgloboside => Cytidine 5'-Monophosphate + Monosialylgalactosylgloboside in the cytosol. Beta-Galactoside Alpha-2, 3-Sialyltransferase (EC 2.4.99.4), encoded by (ST3GAL1) or (ST3GAL2) or (ST3GAL4).
- Uridine-5'-Diphosphate-N-Acetyl-D-Galactosamine + Monosialylgalactosylgloboside => Uridine Diphosphate + V3(Neuac)2-Gb5Cer ((Gal)3 (GalNAc)1 (Glc)1 (Neu5Ac)2 (Cer)1) in the cytosol. Alpha-N-Acetylneuraminate Alpha-2, 8-Sialyltransferase (EC 2.4.99.8), encoded by ST8SIA1.
- Globoside + Uridine-5'-Diphosphate-N-Acetyl-D-Galactosamine => H+ + Uridine Diphosphate + N-Acetyl-D-galactosaminyl-N-Acetyl-D-galactosaminyl-1,3-D-galactosyl-1,4-D-galactosyl-1,4-D-glucosylceramide in the cytosol. Globoside Alpha-N-Acetylgalactosaminyltransferase (EC 2.4.1.88), encoded by GBGT1.
- H2O + N-Acetyl-D-galactosaminyl-N-Acetyl-D-galactosaminyl-1,3-D-galactosyl-1,4-D-galactosyl-1,4-D-glucosylceramide => N-Acetyl-D-Galactosamine + Globoside in the cytosol. Alpha-N-Acetylgalactosaminidase (EC 3.2.1.49), encoded by NAGA.
- Uridine-5'-Diphosphate-N-Acetyl-D-Galactosamine + Trihexosyl Ceramide => H+ + Globoside + Uridine Diphosphate in the lysosome. Globotriaosylceramide 3-Beta-N-Acetylgalactosaminyltransferase (EC 2.4.1.79), encoded by B3GALNT1.
- H2O + Globoside => N-Acetyl-D-Galactosamine + Trihexosyl Ceramide in the lysosome. Beta-N-Acetylhexosaminidase (EC 3.2.1.52), encoded by (HEXD) or (HEXA) or (HEXB).
- N-Acetyl-Beta-D-Galactosaminyl-(1->4)-[Alpha-N-Acetylneuraminosyl-(2->3)]-Beta-D-Galactosyl-Beta-D-Glucosyl-(1<->1)-Ceramide Anion + Gm2A => Gm2A:Gm2-Ganglioside in the lysosome. HMR 0835 (EC 2.4.1.92), encoded by GM2A.
- H2O + Gm2A:Gm2-Ganglioside => N-Acetyl-D-Galactosamine + Alpha-N-Acetylneuraminosyl-(2->3)-Beta-D-Galactosyl-(1->4)-Beta-D-Glucosylceramide + Gm2A in the lysosome. Beta-N-Acetylhexosaminidase (EC 3.2.1.52), encoded by (HEXD) or (HEXA) or (HEXB).